Glutamate metabolism in an organism or community that the file does not name
Subsystem of SRR9222208.asm1 (Gibbons-Lab/2021_microbiome_course_data), a genome-scale metabolic model of an organism or community that the file does not name. It holds 8 reactions and 14 genes.
The model file names no subsystems; reactions are grouped by the subsystem or pathway that their identifiers have in BiGG, VMH, KEGG or MetaCyc, so a group may be only a fragment of its pathway.

- L-Glutamine + H2O => L-Glutamate + Ammonium in the periplasm. Glutaminase (EC 1.4.1.13, 1.4.7.1, 3.5.1.2, 3.5.1.38, 4.3.3.6, 6.3.4.2, 6.3.5.2, 6.3.5.4, 6.3.5.5), encoded by k141_1241_1.
- N-Acetyl-D-glucosamine 1-phosphate + H+ + UTP <=> Diphosphate + UDP-N-acetyl-D-galactosamine in the cytosol. UDP N acetylglucosamine diphosphorylase (EC 2.7.7.23), encoded by k141_701_2.
- ATP + L-Glutamate + Ammonium => ADP + L-Glutamine + H+ + Phosphate in the cytosol. Glutamine synthetase (EC 6.3.1.2), encoded by k141_1140_56.
- L-Glutamine + H2O => L-Glutamate + Ammonium in the cytosol. Glutaminase (EC 1.4.1.13, 1.4.7.1, 3.5.1.2, 3.5.1.38, 4.3.3.6, 6.3.4.2, 6.3.5.2, 6.3.5.4, 6.3.5.5), encoded by k141_1216_275 or k141_1216_81 or k141_1241_1 or k141_210_7 or k141_210_8 or k141_883_1.
- L-Glutamate + H2O + NAD+ <=> 2-Oxoglutarate + H+ + NADH + Ammonium in the cytosol. Glutamate dehydrogenase  NAD (EC 1.4.1.2, 1.4.1.3, 1.4.1.4), encoded by k141_1148_65 or k141_443_2.
- L-Glutamate + H2O + NADP+ <=> 2-Oxoglutarate + H+ + NADPH + Ammonium in the cytosol. Glutamate dehydrogenase (NADP) (EC 1.4.1.13, 1.4.1.3, 1.4.1.4), encoded by k141_1148_65 or k141_443_2 or (k141_1301_109 and k141_1301_110).
- 2-Oxoglutarate + L-Glutamine + H+ + NADH => 2 L-Glutamate + NAD+ in the cytosol. Glutamate synthase  NADH2 (EC 1.4.1.14), encoded by k141_1301_109 or k141_979_24 or (k141_1301_109 and k141_1301_110).
- 2-Oxoglutarate + L-Glutamine + H+ + NADPH => 2 L-Glutamate + NADP+ in the cytosol. Glutamate synthase (NADPH) (EC 1.4.1.13), encoded by k141_105_1 or k141_1301_109 or k141_979_24 or (k141_105_1 and k141_1301_110) or (k141_1301_109 and k141_1301_110).

Genes: k141_1140_56, k141_1148_65, k141_443_2, k141_1301_109, k141_1301_110, k141_1216_275, k141_1216_81, k141_1241_1, k141_210_7, k141_210_8, k141_883_1, k141_979_24, k141_105_1, k141_701_2